Reactions with no subsystem in Helicobacter pylori A45
Subsystem of AGORA2 Helicobacter pylori A45, a genome-scale metabolic model of Helicobacter pylori A45, version 2.01. It holds 1 reaction.

1. bio1
   0.0030965 10-Formyltetrahydrofolate + 0.0030965 2-Demethylmenaquinone 8 + 0.0030965 5-Methyltetrahydrofolate + 0.0030965 acyl carrier protein + 0.025011 Peptidoglycan polymer (n subunits) + 0.0030965 Adenosylcobalamin + 0.42793 L-alanine + 0.0030965 S-Adenosyl-L-methionine + 0.2467 L-arginine + 0.20083 L-asparagine + 0.20083 L-aspartate + 40.1102 ATP + 0.0030965 calcium(2+) + 0.0030965 Chloride + 0.010648 cardiolipin (tetraoctadecanoyl, n-C18:0) + 0.010648 cardiolipin (14-methyl-hexadecanoyl, anteiso-C17) + 0.010648 cardiolipin (15-methyl-hexadecanoyl, iso-C17) + 0.0030965 CoA + 0.0030965 Co2+ + 0.025011 core oligosaccharide lipid A + 0.084104 CTP + 0.0030965 Cu2+ + 0.076147 L-cysteine + 0.019644 dATP + 0.012401 dCTP + 0.012401 dGTP + DNA replication + 0.02504 dTDP-L-rhamnose + 0.019644 dTTP + 0.0030965 FAD + 0.0030965 Fe2+ + 0.0030965 Fe3+ + 0.21909 L-glutamine + 0.21909 L-glutamate + 0.50987 Glycine + 0.0030965 Reduced glutathione + 0.13541 GTP + 35.5403 H2O + 0.079264 L-histidine + 0.2418 L-isoleucine + 0.0030965 potassium + 0.02504 KDO(2)-lipid IV(A) with laurate + 0.37539 L-leucine + 0.28544 L-lysine + 0.1278 L-methionine + 0.0030965 magnesium + 0.0030965 Mn2+ + 0.0030965 Menaquinone 8 + 0.0030965 NAD+ + 0.0030965 NADP+ + 0.010648 phosphatidylethanolamine (dioctadecanoyl, n-C18:0) + 0.010648 Phosphatidylethanolamine (14-methyl-hexadecanoyl, anteiso-C17) + 0.010648 Phosphatidylethanolamine (15-methyl-hexadecanoyl, iso-C17) + 0.010648 Phosphatidylglycerol (dioctadecanoyl, n-C18:0) + 0.010648 Phosphatidylglycerol (14-methyl-hexadecanoyl, anteiso-C17) + 0.010648 Phosphatidylglycerol (15-methyl-hexadecanoyl, iso-C17) + 0.15452 L-phenylalanine + 0.0030965 Protoheme + 0.18435 L-proline + Protein biosynthesis + 0.0030965 Putrescine + 0.0030965 Pyridoxal 5-phosphate + 0.0030965 Ubiquinone-8 + 0.0030965 Riboflavin + RNA transcription + 0.17946 L-serine + 0.0030965 Siroheme + 0.0030965 sulfate + 0.0030965 Spermidine + 0.0030965 5,6,7,8-Tetrahydrofolate + 0.0030965 Thiamine diphosphate + 0.21107 L-threonine + 0.047202 L-tryptophan + 0.12068 L-tyrosine + 0.025011 Undecaprenyl diphosphate + 0.090832 UTP + 0.35223 L-valine + 0.0030965 Zinc => 0.025011 Peptidoglycan polymer (n-1 subunits) + 40 ADP + 0.0030965 apoprotein + Produced biomass + 0.0030965 Cobinamide + 0.0030965 5,6-Dimethylbenzimidazole + 40 H+ + 39.9969 phosphate + 0.48461 Diphosphate  (cytoplasm)